Valine, leucine and isoleucine biosynthesis in Haemophilus influenzae
Subsystem of 727.532 (emmamglass/ProbioticsAndWomensHealth), a genome-scale metabolic model of Haemophilus influenzae. It holds 17 reactions and 10 genes.
The model file names no subsystems; reactions are grouped by the subsystem or pathway that their identifiers have in BiGG, VMH, KEGG or MetaCyc, so a group may be only a fragment of its pathway.
Gene identifiers with a prefix, such as hiw:NTHI477_00720, appear to be sequence matches in KEGG and can belong to other species.

- 3-Isopropylmalate <=> 2-Isopropylmaleate + H2O in the cytosol. Isopropylmalate Isomerase (EC 4.2.1.33), encoded by hiw:NTHI477_00720 or hiw:NTHI477_00721.
- 2-Isopropylmalate <=> H2O + 2-Isopropylmaleate in the cytosol. Isopropylmalate Isomerase (EC 4.2.1.33), encoded by hiw:NTHI477_00720 or hiw:NTHI477_00721.
- D-Citramalate <=> H2O + Citraconate in the cytosol. (R)-2-Methylmalate Hydro-Lyase (EC 4.2.1.35), encoded by hiw:NTHI477_00720 or hiw:NTHI477_00721.
- Citraconate + H2O <=> D-erythro-3-Methylmalate in the cytosol. 2-methylmaleate hydratase, encoded by hiw:NTHI477_00720 or hiw:NTHI477_00721.
- NAD + D-erythro-3-Methylmalate => NADH + CO2 + 2-Oxobutyrate in the cytosol. (2R,3S)-3-methylmalate:NAD+ oxidoreductase (EC 1.1.1.85), encoded by hiw:NTHI477_00722.
- Pyruvate + H+ + 2-Oxobutyrate <=> CO2 + 2-Aceto-2-hydroxybutanoate in the cytosol. Acetolactate Synthase (EC 2.2.1.6), encoded by hit:NTHI0894 or hin:HI1584 or hin:HI1585.
- 2-Aceto-2-hydroxybutanoate <=> (R)-3-Hydroxy-3-methyl-2-oxopentanoate in the cytosol. (S)-2-Aceto-2-hydroxybutanoate:NADP+ oxidoreductase (isomerizing) (EC 1.1.1.86, 5.4.99.3), encoded by hin:HI0682.
- NADP + 2,3-Dihydroxy-3-methylvalerate <=> NADPH + H+ + (R)-3-Hydroxy-3-methyl-2-oxopentanoate in the cytosol. (R)-2,3-Dihydroxy-3-methylpentanoate:NADP+ oxidoreductase (EC 1.1.1.86), encoded by hin:HI0682.
- 2 Pyruvate + H+ => CO2 + (2S)-2-hydroxy-2-methyl-3-oxobutanoate in the cytosol. (S)-2-acetolactate pyruvate-lyase (carboxylating) (EC 2.2.1.6, 4.1.3.18), encoded by hit:NTHI0894 or hin:HI1584 or hin:HI1585.
- NADPH + H+ + (2S)-2-hydroxy-2-methyl-3-oxobutanoate <=> NADP + (2R)-2,3-dihydroxy-3-methylbutanoate in the cytosol. (R)-2,3-Dihydroxy-3-methylbutanoate:NADP+ oxidoreductase (isomerizing) (EC 1.1.1.86), encoded by hin:HI0682.
- (2R)-2,3-dihydroxy-3-methylbutanoate => H2O + 3-Methyl-2-oxobutanoate in the cytosol. (R)-2,3-Dihydroxy-3-methylbutanoate hydro-lyase (EC 4.2.1.9), encoded by hit:NTHI0895.
- 3-Methyl-2-oxobutanoate + H2O + Acetyl-CoA => CoA + H+ + 2-Isopropylmalate in the cytosol. 2-Isopropylmalate Synthase (EC 2.3.3.13, 4.1.3.12), encoded by hiw:NTHI477_00723.
- L-Valine + Pyruvate <=> L-Alanine + 3-Methyl-2-oxobutanoate in the cytosol. Valine--Pyruvate Aminotransferase (EC 2.6.1.66), encoded by hit:NTHI0395.
- (2S)-2-hydroxy-2-methyl-3-oxobutanoate <=> 2-Oxo-3-hydroxyisovalerate in the cytosol. (S)-2-Acetolactate methylmutase (EC 1.1.1.86, 5.4.99.3), encoded by hin:HI0682.
- NADP + 2,3-Dihydroxy-isovalerate <=> NADPH + H+ + 2-Oxo-3-hydroxyisovalerate in the cytosol. (R)-2,3-Dihydroxy-3-methylbutanoate:NADP+ oxidoreductase (EC 1.1.1.86), encoded by hin:HI0682.
- NAD + 3-Isopropylmalate <=> 2-isopropyl-3-oxosuccinate + NADH + H+ in the cytosol. (2R,3S)-3-isopropylmalate:NAD+ oxidoreductase (EC 1.1.1.85), encoded by hiw:NTHI477_00722.
- 2,3-Dihydroxy-3-methylvalerate => 3MOP + H2O in the cytosol. Dihydroxy-Acid Dehydratase (EC 4.2.1.9), encoded by hit:NTHI0895.

Genes: hiw:NTHI477_00720, hiw:NTHI477_00721, hit:NTHI0894, hin:HI1584, hin:HI1585, hiw:NTHI477_00722, hiw:NTHI477_00723, hit:NTHI0895, hit:NTHI0395, hin:HI0682